Microcystis_aeruginosa_PCC_9717_net_KBase_model (jackmeersman/ComputationalBiologyResearch): beta-Alanine metabolism
Organism: Microcystis aeruginosa PCC 9717
5 reactions and 7 genes.
The model file names no subsystems; reactions are grouped by the subsystem or pathway that their identifiers have in BiGG, VMH, KEGG or MetaCyc, so a group may be only a fragment of its pathway.

reaction | equation | compartment | EC | gene rule | PMID
N-Acetyl-beta-alanine amidohydrolase | H2O + N-Acetyl-beta-alanine ⇌ Acetate + beta-Alanine | cytosol_0 | 3.5.1.21 | kb|g.24957.CDS.3971 | -
3 aminopropanal NAD oxidoreductase | NADH + 2 H+ + beta-Alanine ⇌ H2O + NAD + 3-Aminopropanal | cytosol_0 | 1.2.1.-, 1.2.1.19, 1.2.1.3 | kb|g.24957.CDS.2338 | -
Pantoate beta alanine ligase AMP forming | ATP + beta-Alanine + Pantoate → PPi + AMP + 2 H+ + PAN | cytosol_0 | 6.3.2.1 | kb|g.24957.CDS.509 | -
beta alanyl CoA ammonia lyase acryloyl CoA forming | beta-Alanyl-CoA ⇌ NH3 + Acrylyl-CoA | cytosol_0 | 4.3.1.6 | kb|g.24957.CDS.1659 or kb|g.24957.CDS.1800 | -
L aspartate 1 carboxy lyase beta alanine forming | L-Aspartate + H+ → CO2 + beta-Alanine | cytosol_0 | 4.1.1.11, 4.1.1.15 | ((kb|g.24957.CDS.31)) or ((kb|g.24957.CDS.2131)) | -

Genes: kb|g.24957.CDS.3971, kb|g.24957.CDS.1659, kb|g.24957.CDS.1800, kb|g.24957.CDS.31, kb|g.24957.CDS.2131, kb|g.24957.CDS.2338, kb|g.24957.CDS.509